Pyruvate metabolism in Saccharomyces cerevisiae S288C
Subsystem of The Consensus Genome-Scale Metabolic Model of Yeast (vttresearch/Comp2GPR), a genome-scale metabolic model of Saccharomyces cerevisiae S288C. It holds 24 reactions and 28 genes.

1. acetyl-CoA synthetase (r_0112), EC 6.2.1.1
   acetate + ATP + coenzyme A => acetyl-CoA + AMP + diphosphate  (cytoplasm)
   Genes: ACS1 [YAL054C] or ACS2 [YLR153C]
   Evidence: PMID 8910545

2. malate synthase (r_0716), EC 2.3.3.9
   acetyl-CoA + glyoxylate + H2O => (S)-malate + coenzyme A + H+  (cytoplasm)
   Genes: DAL7 [YIR031C] or MLS1 [YNL117W]

3. acetyl-CoA synthetase nuclear (r_0114), EC 6.2.1.1
   acetate + ATP + coenzyme A => acetyl-CoA + AMP + diphosphate  (nucleus)
   Genes: ACS2 [YLR153C]
   Evidence: PMID 16857587

4. homocitrate synthase (r_0543), EC 2.3.3.14
   2-oxoglutarate + acetyl-CoA + H2O => coenzyme A + H+ + homocitrate  (nucleus)
   Genes: LYS21 [YDL131W] or LYS20 [YDL182W]
   Note: MetaNetX ID curated (PR #220)

5. aldehyde dehydrogenase (acetylaldehyde, NADP) (r_0175), EC 1.2.1.5
   acetaldehyde + H2O + NADP(+) => acetate + 2 H+ + NADPH  (mitochondrion)
   Genes: ALD5 [YER073W] or ALD4 [YOR374W]
   Evidence: PMID 15256563

6. acetyl-CoA synthetase (r_0113), EC 6.2.1.1
   acetate + ATP + coenzyme A => acetyl-CoA + AMP + diphosphate  (mitochondrion)
   Genes: ACS1 [YAL054C]

7. acetyl-CoA hydrolase (r_0111), EC 3.1.2.1
   acetyl-CoA + H2O => acetate + coenzyme A + H+  (mitochondrion)
   Genes: ACH1 [YBL015W]

8. succinyl-CoA:acetate CoA transferase (r_4039), EC 3.1.2.1
   acetate + succinyl-CoA <=> acetyl-CoA + succinate  (mitochondrion)
   Genes: ACH1 [YBL015W]
   Evidence: PMID 19298859

9. homocitrate synthase (r_1838), EC 2.3.3.14
   2-oxoglutarate + acetyl-CoA + H2O => coenzyme A + H+ + homocitrate  (mitochondrion)
   Genes: LYS21 [YDL131W] or LYS20 [YDL182W]
   Note: MetaNetX ID curated (PR #220)

10. hydroxyacylglutathione hydrolase (r_0554), EC 3.1.2.6
   (R)-S-lactoylglutathione + H2O => (R)-lactate + glutathione + H+  (mitochondrion)
   Genes: GLO4 [YOR040W]

11. (R)-lactate:ferricytochrome-c 2-oxidoreductase (r_0002), EC 1.1.2.4, 1.1.99.-
   (R)-lactate + 2 ferricytochrome c => 2 ferrocytochrome c + pyruvate  (mitochondrion)
   Genes: (DLD2 [YDL178W] and CYC7 [YEL039C]) or (DLD2 [YDL178W] and CYC1 [YJR048W])
   Note: MetaNetX ID curated (PR #220)

12. (R)-2-hydroxyglutarate:pyruvate oxidoreductase (r_4755), EC 1.1.99.40
   pyruvate + 2-hydroxyglutarate => (R)-lactate + 2-oxoglutarate  (mitochondrion)
   Genes: DLD2 [YDL178W] or DLD3 [YEL071W]

13. malate synthase (r_0717), EC 2.3.3.9
   acetyl-CoA + glyoxylate + H2O => (S)-malate + coenzyme A + H+  (peroxisome)
   Genes: MLS1 [YNL117W]
   Evidence: PMID 11846793

14. malic enzyme (NAD) (r_0718), EC 1.1.1.38
   (S)-malate + NAD => carbon dioxide + NADH + pyruvate  (mitochondrion)
   Genes: PYC1 [YGL062W] and MAE1 [YKL029C]
   Evidence: PMID 9603875, 15491864, 22851014

15. malic enzyme (NADP) (r_0719), EC 1.1.1.38
   (S)-malate + NADP(+) => carbon dioxide + NADPH + pyruvate  (mitochondrion)
   Genes: PYC1 [YGL062W] and MAE1 [YKL029C]
   Evidence: PMID 9603875, 15491864, 22851014

16. (R)-lactate:ferricytochrome-c 2-oxidoreductase (r_0001), EC 1.1.2.4, 1.1.99.-
   (R)-lactate [cytoplasm] + 2 ferricytochrome c [mitochondrion] => 2 ferrocytochrome c [mitochondrion] + pyruvate [cytoplasm]
   Genes: (DLD1 [YDL174C] and CYC7 [YEL039C]) or (DLD1 [YDL174C] and CYC1 [YJR048W]) or (CYC7 [YEL039C] and DLD3 [YEL071W]) or (DLD3 [YEL071W] and CYC1 [YJR048W])
   Note: MetaNetX ID curated (PR #220)

17. pyruvate carboxylase (r_0958), EC 6.4.1.1
   ATP + bicarbonate + pyruvate => ADP + H+ + oxaloacetate + phosphate  (cytoplasm)
   Genes: PYC1 [YGL062W] or PYC2 [YBR218C]

18. oxaloacetate carboxy-lyase (pyruvate-forming) (r_4185), EC 4.1.3.17, 4.1.1.3
   H+ + oxaloacetate => carbon dioxide + pyruvate  (cytoplasm)
   Genes: YER010C
   Note: added after new annotation (PR #142)

19. (S)-lactate:ferricytochrome-c 2-oxidoreductase (r_0004), EC 1.1.2.3
   (S)-lactate [cytoplasm] + 2 ferricytochrome c [mitochondrion] => 2 ferrocytochrome c [mitochondrion] + pyruvate [cytoplasm]
   Genes: (CYC7 [YEL039C] and CYB2 [YML054C]) or (CYC1 [YJR048W] and CYB2 [YML054C])
   Note: MetaNetX ID curated (PR #220)

20. hydroxyacylglutathione hydrolase (r_0553), EC 3.1.2.6
   (R)-S-lactoylglutathione + H2O => (R)-lactate + glutathione + H+  (cytoplasm)
   Genes: GLO2 [YDR272W]

21. (R)-lactate hydro-lyase (r_4236), EC 4.2.1.130
   (R)-lactate + H+ <=> H2O + methylglyoxal  (cytoplasm)
   Genes: HSP31 [YDR533C] or SNO4 [YMR322C] or HSP33 [YOR391C] or HSP32 [YPL280W]
   Note: added after new annotation (PR #142)

22. L-lactaldehyde:NADP+ 1-oxidoreductase (r_0688), EC 1.1.1.-, 1.1.1.21, 1.1.1.265, 1.1.1.283
   H+ + methylglyoxal + NADPH => (S)-lactaldehyde + NADP(+)  (cytoplasm)
   Genes: GRE3 [YHR104W] or GRE2 [YOL151W]
   Evidence: PMID 12722185

23. lactaldehyde dehydrogenase (r_0696)
   (S)-lactaldehyde + H2O + NAD => (S)-lactate + 2 H+ + NADH  (cytoplasm)
   Genes: GRE2 [YOL151W]
   Evidence: PMID 3908097

24. lactoylglutathione lyase (r_0697), EC 4.4.1.5
   glutathione + methylglyoxal => (R)-S-lactoylglutathione  (cytoplasm)
   Genes: GLO1 [YML004C]